Diel_AraGEM_completed (LucianaMartins26/DielModels): Reactions with no subsystem (part 14 of 17)
Organism: Arabidopsis thaliana
2917 reactions and 1378 genes.

2334. GTP cyclohydrolase I (R04639N_c_Night)
   2,5-Diamino-6-(5'-triphosphoryl-3',4'-trihydroxy-2'-oxopentyl)-amino-4-oxopyrimidine Night → 2-Amino-4-hydroxy-6-(erythro-1,2,3-trihydroxypropyl)dihydropteridine triphosphate Night + H2O_c Night  (cytosol Night)

2335. R00103_c_Night
   H2O_c Night + NAD+ Night → AMP_c Night + Nicotinamide D-ribonucleotide Night  (cytosol Night)

2336. phosphodiesterase 1A, calmodulin-dependent  (homodimer) (R00191_c_Night)
   3',5'-Cyclic AMP Night + H2O_c Night → AMP_c Night  (cytosol Night)

2337. apyrase (R00328_c_Night)
   GDP Night + H2O_c Night → GMP Night + Orthophosphate_c Night  (cytosol Night)

2338. apyrase (R00335_c_Night)
   GTP_c Night + H2O_c Night → GDP Night + Orthophosphate_c Night  (cytosol Night)

2339. ectonucleotide pyrophosphatase/phosphodiesterase 1 (R00507_c_Night)
   3'-Phosphoadenylyl sulfate Night + H2O_c Night → Adenosine 3',5'-bisphosphate Night + Sulfate_c Night  (cytosol Night)

2340. apyrase (R00719_c_Night)
   H2O_c Night + ITP Night → IDP Night + Orthophosphate_c Night  (cytosol Night)

2341. apyrase (R00961_c_Night)
   H2O_c Night + IDP Night → IMP Night + Orthophosphate_c Night  (cytosol Night)

2342. ADP-ribose pyrophosphatase (R01054_c_Night)
   ADP-ribose Night + H2O_c Night → AMP_c Night + D-Ribose 5-phosphate Night  (cytosol Night)

2343. bis(5'-nucleosidyl)-tetraphosphatase (R01232_c_Night)
   P1,P4-Bis(5'-guanosyl) tetraphosphate Night + H2O_c Night → GMP Night + GTP_c Night  (cytosol Night)

2344. RelA/SpoT protein, putative (RSH1) (R00429_c_Night)
   ATP_c Night + GTP_c Night → Guanosine 3'-diphosphate 5'-triphosphate Night + AMP_c Night  (cytosol Night)

2345. adenylate cyclase 6 (R00434_c_Night)
   GTP_c Night → 3',5'-Cyclic GMP Night + Pyrophosphate_c Night  (cytosol Night)

2346. 3',5'-cyclic-nucleotide phosphodiesterase (R01234_c_Night)
   3',5'-Cyclic GMP Night + H2O_c Night → GMP Night  (cytosol Night)

2347. R00517_c_Night
   Cytidine Night + GTP_c Night → CMP Night + GDP Night  (cytosol Night)

2348. R00968_c_Night
   GTP_c Night + Uridine Night → GDP Night + UMP Night  (cytosol Night)

2349. Inosine ribohydrolase (R01770_c_Night)
   H2O_c Night + Inosine Night → D-Ribose Night + Hypoxanthine Night  (cytosol Night)

2350. allantoicase (R02422_c_Night)
   Allantoate Night + H2O_c Night → Urea Night + (-)-Ureidoglycolate Night  (cytosol Night)

2351. Ureidoglycolate urea-lyase (R00776_c_Night)
   (-)-Ureidoglycolate Night → Glyoxylate Night + Urea Night  (cytosol Night)

2352. (S)(+)-Allantoin amidohydrolase (R02425_c_Night)
   (S)(+)-Allantoin Night + H2O_c Night → Allantoate Night  (cytosol Night)

2353. bis(5'-nucleosidyl)-tetraphosphatase (R02805_c_Night)
   P1,P4-Bis(5'-xanthosyl) tetraphosphate Night + H2O_c Night → XTP Night + Xanthosine 5'-phosphate Night  (cytosol Night)

2354. enoyl-CoA hydratase/isomerase family protein (R08093_c_Night)
   (2E)-5-Methylhexa-2,4-dienoyl-CoA Night + H2O_c Night → 3-Hydroxy-5-methylhex-4-enoyl-CoA Night  (cytosol Night)

2355. dienelactone hydrolase family protein (R08120_c_Night)
   5-Fluoromuconolactone Night + H2O_c Night → 2-Maleylacetate Night + Hydrofluoric acid Night  (cytosol Night)

2356. dienelactone hydrolase family protein (R08121_c_Night)
   4-Fluoromuconolactone Night + H2O_c Night → 2-Maleylacetate Night + Hydrofluoric acid Night  (cytosol Night)

2357. FATB (FATTY ACYL-ACP THIOESTERASES B); acyl carrier/ acyl-ACP thioesterase (R08157_c_Night)
   H2O_c Night + Octanoyl-[acp] Night → Octanoic acid Night  (cytosol Night)

2358. FATB (FATTY ACYL-ACP THIOESTERASES B); acyl carrier/ acyl-ACP thioesterase (R08158_c_Night)
   Decanoyl-[acp] Night + H2O_c Night → Decanoic acid Night  (cytosol Night)

2359. FATB (FATTY ACYL-ACP THIOESTERASES B); acyl carrier/ acyl-ACP thioesterase (R08159_c_Night)
   H2O_c Night + Tetradecanoyl-[acp] Night → Tetradecanoic acid Night  (cytosol Night)

2360. FATB (FATTY ACYL-ACP THIOESTERASES B); acyl carrier/ acyl-ACP thioesterase (R08162_c_Night)
   H2O_c Night + Hexadecenoyl-[acyl-carrier protein] Night → (9Z)-Hexadecenoic acid Night  (cytosol Night)

2361. FATB (FATTY ACYL-ACP THIOESTERASES B); acyl carrier/ acyl-ACP thioesterase (R08163_c_Night)
   Octadecanoyl-[acyl-carrier protein] Night + H2O_c Night → Octadecanoic acid Night  (cytosol Night)

2362. acyl-CoA thioesterase family protein (R08174_c_Night)
   Stearoyl-CoA Night + H2O_c Night → CoA_c Night + Octadecanoic acid Night  (cytosol Night)

2363. acyl-CoA thioesterase family protein (R08175_c_Night)
   Eicosanoyl-CoA Night + H2O_c Night → Icosanoic acid Night + CoA_c Night  (cytosol Night)

2364. acyl-CoA thioesterase family protein (R08176_c_Night)
   Oleoyl-CoA Night + H2O_c Night → (9Z)-Octadecenoic acid Night + CoA_c Night  (cytosol Night)

2365. acyl-CoA thioesterase family protein (R08177_c_Night)
   Linoleoyl-CoA Night + H2O_c Night → Linoleate Night + CoA_c Night  (cytosol Night)

2366. acyl-CoA thioesterase family protein (R08178_c_Night)
   (9Z,12Z,15Z)-Octadecatrienoyl-CoA Night + H2O_c Night → (9Z,12Z,15Z)-Octadecatrienoic acid Night + CoA_c Night  (cytosol Night)

2367. LOX3 (Lipoxygenase 3); iron ion binding / lipoxygenase/ metal ion binding / oxidoreductase, acting on single donors with incorporation of molecular oxygen, incorporation of two atoms of oxygen (R07864_c_Night)
   Oxygen_c Night + (9Z,12Z,15Z)-Octadecatrienoic acid Night → 9(S)-HPOT Night  (cytosol Night)

2368. AOS (ALLENE OXIDE SYNTHASE); hydro-lyase/ oxygen binding (R07865_c_Night)
   9(S)-HPOT Night → 9,10-EOT Night + H2O_c Night  (cytosol Night)

2369. acyl-CoA thioesterase family protein (R08179_c_Night)
   (5Z,8Z,11Z,14Z,17Z)-Icosapentaenoyl-CoA Night + H2O_c Night → (5Z,8Z,11Z,14Z,17Z)-Icosapentaenoic acid Night + CoA_c Night  (cytosol Night)

2370. acyl-CoA thioesterase family protein (R08180_c_Night)
   (4Z,7Z,10Z,13Z,16Z,19Z)-Docosahexaenoyl-CoA Night + H2O_c Night → (4Z,7Z,10Z,13Z,16Z,19Z)-Docosahexaenoic acid Night + CoA_c Night  (cytosol Night)

2371. acyl-CoA thioesterase family protein (R08181_c_Night)
   gamma-Linolenoyl-CoA Night + H2O_c Night → (6Z,9Z,12Z)-Octadecatrienoic acid Night + CoA_c Night  (cytosol Night)

2372. acyl-CoA thioesterase family protein (R08182_c_Night)
   8,11,14-Eicosatrienoyl-CoA Night + H2O_c Night → (8Z,11Z,14Z)-Icosatrienoic acid Night + CoA_c Night  (cytosol Night)

2373. acyl-CoA thioesterase family protein (R08183_c_Night)
   Arachidonyl-CoA Night + H2O_c Night → (5Z,8Z,11Z,14Z)-Icosatetraenoic acid Night + CoA_c Night  (cytosol Night)

2374. acyl-CoA thioesterase family protein (R08184_c_Night)
   Docosanoyl-CoA Night + H2O_c Night → Docosanoic acid Night + CoA_c Night  (cytosol Night)

2375. acyl-CoA thioesterase family protein (R08185_c_Night)
   Tetracosanoyl-CoA Night + H2O_c Night → Tetracosanoic acid Night + CoA_c Night  (cytosol Night)

2376. acyl-CoA thioesterase family protein (R08186_c_Night)
   Icosenoyl-CoA Night + H2O_c Night → Icosenoic acid Night + CoA_c Night  (cytosol Night)

2377. acyl-CoA thioesterase family protein (R08187_c_Night)
   Docosenoyl-CoA Night + H2O_c Night → (13Z)-Docosenoic acid Night + CoA_c Night  (cytosol Night)

2378. acyl-CoA thioesterase family protein (R08188_c_Night)
   Tetracosenoyl-CoA Night + H2O_c Night → (15Z)-Tetracosenoic acid Night + CoA_c Night  (cytosol Night)

2379. acyl-CoA thioesterase family protein (R08189_c_Night)
   (7Z,10Z,13Z,16Z,19Z)-Docosapentaenoyl-CoA Night + H2O_c Night → (7Z,10Z,13Z,16Z,19Z)-Docosa-7,10,13,16,19-pentaenoic acid Night + CoA_c Night  (cytosol Night)

2380. acyl-CoA thioesterase family protein (R08190_c_Night)
   (11Z,14Z)-Icosadienoyl-CoA Night + H2O_c Night → Icosadienoic acid Night + CoA_c Night  (cytosol Night)

2381. acyl-CoA thioesterase family protein (R08191_c_Night)
   (7Z,10Z,13Z,16Z)-Docosatetraenoyl-CoA Night + H2O_c Night → 7,10,13,16-Docosatetraenoic acid Night + CoA_c Night  (cytosol Night)

2382. acyl-CoA thioesterase family protein (R08192_c_Night)
   (11Z,14Z,17Z)-Icosatrienoyl-CoA Night + H2O_c Night → Icosatrienoic acid Night + CoA_c Night  (cytosol Night)

2383. CDA1 (CYTIDINE DEAMINASE 1) (R08221_c_Night)
   5'-Deoxy-5-fluorocytidine Night + H2O_c Night → 5'-Deoxy-5-fluorouridine Night + NH3_c Night  (cytosol Night)

2384. dihydropyrimidinase / DHPase / dihydropyrimidine amidohydrolase / hydantoinase (PYD2) (R08227_c_Night)
   5,6-Dihydro-5-fluorouracil Night + H2O_c Night → alpha-Fluoro-beta-ureidopropionic acid Night  (cytosol Night)

2385. BETA-UP (BETA-UREIDOPROPIONASE); beta-ureidopropionase (R08228_c_Night)
   H2O_c Night + alpha-Fluoro-beta-ureidopropionic acid Night → alpha-Fluoro-beta-alanine Night + CO2_c Night + NH3_c Night  (cytosol Night)

2386. ATXDH1 (XANTHINE DEHYDROGENASE 1); xanthine dehydrogenase (R08235_c_Night)
   6-Mercaptopurin Night + 2 H2O_c Night + 2 Oxygen_c Night → 6-Thiourate Night + 2 H2O2 Night  (cytosol Night)

2387. inosine-5'-monophosphate dehydrogenase, putative (R08240_c_Night)
   6-Thioinosine 5'-monophosphate Night + H2O_c Night + NAD+ Night → 6-Thioxanthine 5'-monophosphate Night + H+_c Night + NADH Night  (cytosol Night)

2388. GMP synthase (glutamine-hydrolyzing), putative / glutamine amidotransferase, putative (R08244_c_Night)
   6-Thioxanthine 5'-monophosphate Night + ATP_c Night + H2O_c Night + L-Glutamine_c Night → 6-Thioguanosine monophosphate Night + AMP_c Night + L-Glutamate_c Night + Pyrophosphate_c Night  (cytosol Night)

2389. phosphoserine aminotransferase, putative (R05085_c_Night)
   O-Phospho-4-hydroxy-L-threonine Night + 2-Oxoglutarate_c Night ⇌ 2-Oxo-3-hydroxy-4-phosphobutanoate Night + L-Glutamate_c Night  (cytosol Night)

2390. glutamate-tRNA ligase (glutamyl-tRNA synthetase) (GluRS), putative (R05578_c_Night)
   ATP_c Night + L-Glutamate_c Night + tRNA(Glu)_c Night → AMP_c Night + L-Glutamyl-tRNA(Glu)_c Night + Pyrophosphate_c Night  (cytosol Night)

2391. aminotransferase, putative (R07396_c_Night)
   4-Methylthio-2-oxobutanoic acid Night + L-Glutamate_c Night → 2-Oxoglutarate_c Night + L-Methionine Night  (cytosol Night)

2392. leucoanthocyanidin dioxygenase, putative / anthocyanidin synthase, putative (R04276_c_Night)
   2-Oxoglutarate_c Night + Oxygen_c Night + cis-3,4-Leucopelargonidin Night → Pelargonidin Night + CO2_c Night + 2 H2O_c Night + Succinate_c Night  (cytosol Night)

2393. inosine triphosphate pyrophosphatase, putative / HAM1 family protein (R08243_c_Night)
   6-Mercaptopurine ribonucleoside triphosphate Night + H2O_c Night → 6-Thioinosine 5'-monophosphate Night + Pyrophosphate_c Night  (cytosol Night)

2394. acyl-CoA thioesterase family protein (R08273_c_Night)
   (13Z,16Z)-Docosadi-13,16-enoyl-CoA Night + H2O_c Night → 13,16-Docosadienoic acid Night + CoA_c Night  (cytosol Night)

2395. PGA4 (POLYGALACTURONASE 4); polygalacturonase (R07413_c_Night)
   Digalacturonate Night + H2O_c Night → 2 D-Galacturonate Night  (cytosol Night)

2396. ALDH2C4 (REDUCED EPIDERMAL FLUORESCENCE1); 3-chloroallyl aldehyde dehydrogenase/ aldehyde dehydrogenase (NAD)  [SP:sp:AL2C4_ARATH] (R07441_c_Night)
   H2O_c Night + NAD+ Night + Sinapoyl aldehyde Night → H+_c Night + NADH Night + Sinapate Night  (cytosol Night)

2397. cytochrome P450 75A5 / flavonoid 3'-monooxygenase / flavonoid 3'-hydroxylase (F3'H) (F3'5'H) (TT7) (R06538_c_Night)
   H+_c Night + Kaempferol Night + NADPH Night + Oxygen_c Night → H2O_c Night + NADP+ Night + Quercetin Night  (cytosol Night)

2398. ALDH2C4 (REDUCED EPIDERMAL FLUORESCENCE1); 3-chloroallyl aldehyde dehydrogenase/ aldehyde dehydrogenase (NAD)  [SP:sp:AL2C4_ARATH] (R07442_c_Night)
   H2O_c Night + NADP+ Night + Sinapoyl aldehyde Night → H+_c Night + NADPH Night + Sinapate Night  (cytosol Night)

2399. dihydroflavonol 4-reductase (dihydrokaempferol 4-reductase) (DFR) (R06610_c_Night)
   H+_c Night + NADPH Night + Naringenin Night → Apiforol Night + NADP+ Night  (cytosol Night)

2400. short-chain dehydrogenase/reductase (SDR) family protein (R08383_c_Night)
   9-cis-Retinol Night + NADP+ Night ⇌ 9-cis-Retinal Night + H+_c Night + NADPH Night  (cytosol Night)

2401. ferulate-5-hydroxylase (R07440_c_Night)
   Ferulate Night + H+_c Night + NADPH Night + Oxygen_c Night → 5-Hydroxyferulate Night + H2O_c Night + NADP+ Night  (cytosol Night)

2402. S-Adenosyl-L-methionine:3,4-dihydroxy-trans-cinnamate 3-O-methyltransferase (R02379_c_Night)
   5-Hydroxyferulate Night + S-Adenosyl-L-methionine Night → S-Adenosyl-L-homocysteine Night + Sinapate Night  (cytosol Night)

2403. BGAL2 (beta-galactosidase 2); beta-galactosidase (R07807_c_Night)
   G13032 Night + H2O_c Night → G06780 Night + D-Galactose Night  (cytosol Night)

2404. ATHEX3/HEXO2 (BETA-HEXOSAMINIDASE 2); beta-N-acetylhexosaminidase/ hexosaminidase/ hydrolase, hydrolyzing O-glycosyl compounds (R07810_c_Night)
   G06780 Night + H2O_c Night → G08421 Night + N-Acetyl-D-galactosamine Night  (cytosol Night)

2405. ATHEX3/HEXO2 (BETA-HEXOSAMINIDASE 2); beta-N-acetylhexosaminidase/ hexosaminidase/ hydrolase, hydrolyzing O-glycosyl compounds (R07809_c_Night)
   G13033 Night + H2O_c Night → G08421 Night + N-Acetyl-D-galactosamine Night  (cytosol Night)

2406. alpha-N-acetylglucosaminidase family / NAGLU family (R07816_c_Night)
   G13038 Night + H2O_c Night → G13039 Night + N-Acetyl-D-glucosamine Night  (cytosol Night)

2407. NIT2 (NITRILASE 2) (R07855_c_Night)
   Phenylacetonitrile Night + 2 H2O_c Night → Phenylacetic acid Night + NH3_c Night  (cytosol Night)

2408. ATXDH1 (XANTHINE DEHYDROGENASE 1); xanthine dehydrogenase (R07942_c_Night)
   1-Methylxanthine Night + H2O_c Night + Oxygen_c Night → 1-Methyluric acid Night + H2O2 Night  (cytosol Night)

2409. ATXDH1 (XANTHINE DEHYDROGENASE 1); xanthine dehydrogenase (R07977_c_Night)
   1,7-Dimethylxanthine Night + H2O_c Night + Oxygen_c Night → 1,7-Dimethyluric acid Night + H2O2 Night  (cytosol Night)

2410. ATXDH1 (XANTHINE DEHYDROGENASE 1); xanthine dehydrogenase (R07978_c_Night)
   Theobromine Night + H2O_c Night + Oxygen_c Night → 3,7-Dimethyluric acid Night + H2O2 Night  (cytosol Night)

2411. ATXDH1 (XANTHINE DEHYDROGENASE 1); xanthine dehydrogenase (R07979_c_Night)
   7-Methylxanthine Night + H2O_c Night + Oxygen_c Night → 7-Methyluric acid Night + H2O2 Night  (cytosol Night)

2412. uricase / urate oxidase / nodulin 35, putative (R07981_c_Night)
   1,3,7-Trimethyluric acid Night + 2 H2O_c Night + Oxygen_c Night → 3,6,8-Trimethylallantoin Night + CO2_c Night + H2O2 Night  (cytosol Night)

2413. R00159_c_Night
   H2O_c Night + UTP_c Night → Orthophosphate_c Night + UDP Night  (cytosol Night)

2414. R00514_c_Night
   CDP Night + H2O_c Night → CMP Night + Orthophosphate_c Night  (cytosol Night)

2415. R01080_c_Night
   H2O_c Night + Uridine Night → D-Ribose Night + Uracil Night  (cytosol Night)

2416. R02092_c_Night
   H2O_c Night + dTDP Night → Orthophosphate_c Night + dTMP Night  (cytosol Night)

2417. R02095_c_Night
   H2O_c Night + dTTP_c Night → Orthophosphate_c Night + dTDP Night  (cytosol Night)

2418. R01415_c_Night
   5,6-Dihydrothymine Night + NADP+ Night ⇌ Thymine Night + H+_c Night + NADPH Night  (cytosol Night)

2419. DWF1 (DIMINUTO 1), catalytic (R01457_c_Night)
   Desmosterol Night + H+_c Night + NADPH Night → Cholesterol Night + NADP+ Night  (cytosol Night)

2420. geranylgeranyl reductase (R02063_c_Night)
   Geranylgeranyl diphosphate Night + 3 H+_c Night + 3 NADPH Night → 3 NADP+ Night + Phytyl diphosphate Night  (cytosol Night)

2421. UbiA prenyltransferase family protein (R06858_c_Night)
   1,4-Dihydroxy-2-naphthoate Night + Phytyl diphosphate Night → 2-Phytyl-1,4-naphthoquinone Night + CO2_c Night + Pyrophosphate_c Night  (cytosol Night)

2422. UbiE/COQ5 methyltransferase family protein (R06859_c_Night)
   2-Phytyl-1,4-naphthoquinone Night + S-Adenosyl-L-methionine Night → Phylloquinone Night + S-Adenosyl-L-homocysteine Night  (cytosol Night)

2423. HPT1 (HOMOGENTISATE PHYTYLTRANSFERASE 1); prenyltransferase  [SP:Q8VWJ1_ARATH] (R07500_c_Night)
   Homogentisate Night + Phytyl diphosphate Night → 2-Methyl-6-phytylquinol Night + CO2_c Night + Pyrophosphate_c Night  (cytosol Night)

2424. VTE1 (VITAMIN E DEFICIENT 1)  [SP:Q0WW11_ARATH TOCC_ARATH] (R07503_c_Night)
   2-Methyl-6-phytylquinol Night → delta-Tocopherol Night  (cytosol Night)

2425. G-TMT (GAMMA-TOCOPHEROL METHYLTRANSFERASE) (R07504_c_Night)
   S-Adenosyl-L-methionine Night + delta-Tocopherol Night → beta-Tocopherol Night + S-Adenosyl-L-homocysteine Night  (cytosol Night)

2426. alcohol dehydrogenase, putative (R02124_c_Night)
   Retinol Night + NAD+ Night ⇌ Retinal Night + H+_c Night + NADH Night  (cytosol Night)

2427. TT7 (TRANSPARENT TESTA 7); flavonoid 3'-monooxygenase/ oxygen binding (R08002_c_Night)
   H+_c Night + Liquiritigenin Night + NADPH Night + Oxygen_c Night → Butin Night + H2O_c Night + NADP+ Night  (cytosol Night)

2428. F3H (TRANSPARENT TESTA 6); naringenin 3-dioxygenase (R07997_c_Night)
   2-Oxoglutarate_c Night + Butin Night + Oxygen_c Night → CO2_c Night + Fustin Night + Succinate_c Night  (cytosol Night)

2429. DFR (DIHYDROFLAVONOL 4-REDUCTASE); dihydrokaempferol 4-reductase (R07999_c_Night)
   Fustin Night + H+_c Night + NADPH Night → Fisetinidol-4beta-ol Night + NADP+ Night  (cytosol Night)

2430. TT7 (TRANSPARENT TESTA 7); flavonoid 3'-monooxygenase/ oxygen binding (R08032_c_Night)
   Garbanzol Night + H+_c Night + NADPH Night + Oxygen_c Night → Fustin Night + H2O_c Night + NADP+ Night  (cytosol Night)

2431. flavin-containing monooxygenase family protein / FMO family protein (R08266_c_Night)
   Tamoxifen Night + H+_c Night + NADPH Night + Oxygen_c Night → Tamoxifen N-oxide Night + H2O_c Night + NADP+ Night  (cytosol Night)

2432. alcohol dehydrogenase, putative (R08281_c_Night)
   Aldophosphamide Night + H+_c Night + NADH Night → Alcophosphamide Night + NAD+ Night  (cytosol Night)

2433. dihydrolipoamide dehydrogenase 1, mitochondrial / lipoamide dehydrogenase 1 (MTLPD1) (R03815_c_Night)
   Dihydrolipoylprotein Night + NAD+ Night → Lipoylprotein Night + H+_c Night + NADH Night  (cytosol Night)

2434. FK (FACKEL); delta14-sterol reductase (R07483_c_Night)
   4alpha-Methyl-5alpha-ergosta-8,14,24(28)-trien-3beta-ol Night + H+_c Night + NADPH Night → 4alpha-Methylfecosterol Night + NADP+ Night  (cytosol Night)

2435. HYD1 (Hydra 1) (R07484_c_Night)
   4alpha-Methylfecosterol Night → 24-Methylene lophenol Night  (cytosol Night)

2436. DWF1 (DIMINUTO 1); catalytic (R07488_c_Night)
   H+_c Night + Isofucosterol Night + NADPH Night → Sitosterol Night + NADP+ Night  (cytosol Night)

2437. CYP710A3 (cytochrome P450, family 710, subfamily A, polypeptide 3); oxygen binding  [SP:Q9ZV29_ARATH] (R07489_c_Night)
   Sitosterol Night → Stigmasterol Night  (cytosol Night)

2438. DWF1 (DIMINUTO 1); catalytic (R07493_c_Night)
   24-Methylenecholesterol Night + H+_c Night + NADPH Night → Campesterol Night + NADP+ Night  (cytosol Night)

2439. DWF4 (DWARF 4) (R07445_c_Night)
   Campesterol Night + NADPH Night + Oxygen_c Night → 22alpha-Hydroxy-campesterol Night + H2O_c Night + NADP+ Night  (cytosol Night)

2440. DWF1 (DIMINUTO 1); catalytic (R07498_c_Night)
   H+_c Night + NADPH Night + Zymosterol Night → 5alpha-Cholest-8-en-3beta-ol Night + NADP+ Night  (cytosol Night)

2441. DWF1 (DIMINUTO 1); catalytic (R07499_c_Night)
   14-Demethyllanosterol Night + H+_c Night + NADPH Night → 4,4-Dimethyl-5alpha-cholesta-8-en-3beta-ol Night + NADP+ Night  (cytosol Night)

2442. DWF1 (DIMINUTO 1); catalytic (R07507_c_Night)
   7-Dehydrodesmosterol Night + H+_c Night + NADPH Night → Cholesta-5,7-dien-3beta-ol Night + NADP+ Night  (cytosol Night)

2443. SMO2-2 (sterol 4-alpha-methyl-oxidase 2); C-4 methylsterol oxidase (R07509_c_Night)
   14-Demethyllanosterol Night + 3 H+_c Night + 3 NADPH Night + 3 Oxygen_c Night → 4alpha-Methylzymosterol-4-carboxylate Night + 4 H2O_c Night + 3 NADP+ Night  (cytosol Night)

2444. CYP78A8 (cytochrome P450, family 78, subfamily A, polypeptide 8); oxygen binding (R07687_c_Night)
   Anthracene Night + 2 H+_c Night + Oxygen_c Night + 2 e- Night → Anthracene-9,10-dihydrodiol Night  (cytosol Night)

2445. ketose-bisphosphate aldolase class-II family protein (R07688_c_Night)
   Anthracene-9,10-dihydrodiol Night → 9,10-Dihydroxyanthracene Night + 2 H+_c Night  (cytosol Night)

2446. 3-oxoacyl-(acyl-carrier protein) reductase, chloroplast / 3-ketoacyl-acyl carrier protein reductase (R07759_c_Night)
   3-Oxostearoyl-CoA Night + H+_c Night + NADPH Night → 3-Hydroxyoctadecanoyl-CoA Night + NADP+ Night  (cytosol Night)

2447. PAS2 (PASTICCINO 2) (R07760_c_Night)
   3-Hydroxyoctadecanoyl-CoA Night → (2E)-Octadecenoyl-CoA Night + H2O_c Night  (cytosol Night)

2448. ATTSC13/CER10/ECR/TSC13 (ENOYL-COA REDUCTASE); 3-oxo-5-alpha-steroid 4-dehydrogenase/ fatty acid elongase/ trans-2-enoyl-CoA reductase (NADPH) (R07761_c_Night)
   H+_c Night + NADPH Night + (2E)-Octadecenoyl-CoA Night → NADP+ Night + Stearoyl-CoA Night  (cytosol Night)

2449. 3-oxoacyl-(acyl-carrier protein) reductase, chloroplast / 3-ketoacyl-acyl carrier protein reductase (R07763_c_Night)
   3-Oxostearoyl-[acp] Night + H+_c Night + NADPH Night → 3-Hydroxyoctadecanoyl-[acp] Night + NADP+ Night  (cytosol Night)

2450. beta-hydroxyacyl-ACP dehydratase, putative (R07764_c_Night)
   3-Hydroxyoctadecanoyl-[acp] Night → (2E)-Octadecenoyl-[acp] Night + H2O_c Night  (cytosol Night)

2451. MOD1 (MOSAIC DEATH 1); enoyl-[acyl-carrier-protein] reductase (NADH)/ oxidoreductase (R07765_c_Night)
   H+_c Night + NADH Night + (2E)-Octadecenoyl-[acp] Night ⇌ NAD+ Night + Octadecanoyl-[acyl-carrier protein] Night  (cytosol Night)

2452. short-chain dehydrogenase/reductase (SDR) family protein (R03847_c_Night)
   Corticosterone Night + NAD+ Night → 11-Dehydrocorticosterone Night + H+_c Night + NADH Night  (cytosol Night)

2453. SQP2 (Squalene monooxygenase 2); oxidoreductase (R07779_c_Night)
   3,5-Dibromo-4-hydroxybenzonitrile Night + 2 H+_c Night + 2 NADPH Night + Oxygen_c Night → 2,6-Dibromohydroquinone Night + Hydrogen cyanide Night + H2O_c Night + 2 NADP+ Night  (cytosol Night)

2454. DFR (DIHYDROFLAVONOL 4-REDUCTASE); dihydrokaempferol 4-reductase (R07998_c_Night)
   Garbanzol Night + H+_c Night + NADPH Night → 5-Deoxyleucopelargonidin Night + NADP+ Night  (cytosol Night)

2455. short-chain dehydrogenase/reductase (SDR) family protein (R04757_c_Night)
   11beta-Hydroxyandrost-4-ene-3,17-dione Night + NAD+ Night → Adrenosterone Night + H+_c Night + NADH Night  (cytosol Night)

2456. alcohol dehydrogenase, putative (R04805_c_Night)
   3alpha,7alpha,26-Trihydroxy-5beta-cholestane Night + NAD+ Night → 3alpha,7alpha-Dihydroxy-5beta-cholestan-26-al Night + NADH Night  (cytosol Night)

2457. short-chain dehydrogenase/reductase (SDR) family protein (R04839_c_Night)
   Tetrahydrocorticosterone Night + NAD+ Night → 3alpha,21-Dihydroxy-5beta-pregnane-11,20-dione Night + H+_c Night + NADH Night  (cytosol Night)

2458. isoflavone reductase, putative (R05395_c_Night)
   cis-2,3-Dihydrodiol 1,1,1-Trichloro-2,2-bis(4'-chlorophenyl)ethane Night + NAD+ Night → 2,3-Dihydroxy 1,1,1-Trichloro-2,2-bis(4'-chlorophenyl)ethane Night + H+_c Night + NADH Night  (cytosol Night)

2459. alcohol dehydrogenase, putative (R06917_c_Night)
   1-Hydroxymethylnaphthalene Night + NAD+ Night → 1-Naphthaldehyde Night + H+_c Night + NADH Night  (cytosol Night)

2460. alcohol dehydrogenase, putative (R06927_c_Night)
   (2-Naphthyl)methanol Night + NAD+ Night → 2-Naphthaldehyde Night + H+_c Night + NADH Night  (cytosol Night)

2461. alcohol dehydrogenase, putative (R06983_c_Night)
   S-(Hydroxymethyl)glutathione Night + NAD+ Night → S-Formylglutathione Night + H+_c Night + NADH Night  (cytosol Night)

2462. Prephenate:NAD+ oxidoreductase(decarboxylating) (R01728_c_Night)
   NAD+ Night + Prephenate Night → 3-(4-Hydroxyphenyl)pyruvate Night + CO2_c Night + H+_c Night + NADH Night  (cytosol Night)

2463. 2,3-biphosphoglycerate-independent phosphoglycerate mutase family protein / phosphoglyceromutase family protein (R03341_c_Night)
   3-(4-Hydroxyphenyl)pyruvate Night → 4-Hydroxyphenylacetaldehyde Night + CO2_c Night  (cytosol Night)

2464. isoflavone reductase, putative (R08105_c_Night)
   4-Fluorocyclohexadiene-cis,cis-1,2-diol Night + NAD+ Night → 4-Fluorocatechol Night + H+_c Night + NADH Night  (cytosol Night)

2465. alcohol dehydrogenase, putative (R08306_c_Night)
   2-Phenyl-1,3-propanediol monocarbamate Night + NAD+ Night → 3-Carbamoyl-2-phenylpropionaldehyde Night + H+_c Night + NADH Night  (cytosol Night)

2466. alcohol dehydrogenase, putative (R08310_c_Night)
   4-Hydroxy-5-phenyltetrahydro-1,3-oxazin-2-one Night + NAD+ Night → 5-Phenyl-1,3-oxazinane-2,4-dione Night + H+_c Night + NADH Night  (cytosol Night)

2467. short-chain dehydrogenase/reductase family protein (R04360_c_Night)
   O-Alkylglycerone phosphate Night + NADPH Night → 1-Alkyl-sn-glycero-3-phosphate Night + NADP+ Night  (cytosol Night)

2468. phospholipid/glycerol acyltransferase family protein (R04361_c_Night)
   1-Alkyl-sn-glycero-3-phosphate Night + Acyl-CoA Night → 2-Acyl-1-alkyl-sn-glycero-3-phosphate Night + CoA_c Night  (cytosol Night)

2469. isoflavone reductase, putative (R04910_c_Night)
   5-(3'-Carboxy-3'-oxopropenyl)-4,6-dihydroxypicolinate Night + NADPH Night → 5-(3'-Carboxy-3'-oxopropyl)-4,6-dihydroxypicolinate Night + NADP+ Night  (cytosol Night)

2470. cytochrome P450 ent-kaurene oxidase (GA3) (R06293_c_Night)
   Kaur-16-en-18-al Night + NADPH Night + Oxygen_c Night → Kaur-16-en-18-oic acid Night + H2O_c Night + NADP+ Night  (cytosol Night)

2471. 4-Hydroxycinnamyl aldehyde:NADP+ oxidoreductase (CoA-cinnamoylating) (R01615_c_Night)
   NADPH Night + p-Coumaroyl-CoA Night → 4-Hydroxycinnamyl aldehyde Night + CoA_c Night + NADP+ Night  (cytosol Night)

2472. DET2 (DE-ETIOLATED 2) (R07429_c_Night)
   Campest-4-en-3-one Night + NADPH Night → 5alpha-Campestan-3-one Night + NADP+ Night  (cytosol Night)

2473. DWF4 (DWARF 4) (R07453_c_Night)
   5alpha-Campestan-3-one Night + NADPH Night + Oxygen_c Night → 22alpha-Hydroxy-5alpha-campestan-3-one Night + H2O_c Night + NADP+ Night  (cytosol Night)

2474. DWF4 (DWARF 4) (R07430_c_Night)
   6-Oxocampestanol Night + NADPH Night + Oxygen_c Night → Cathasterone Night + H2O_c Night + NADP+ Night  (cytosol Night)

2475. CPD (CABBAGE 3); oxygen binding (R07431_c_Night)
   Cathasterone Night + Oxygen_c Night + Reduced acceptor Night → Teasterone Night + Acceptor Night + H2O_c Night  (cytosol Night)

2476. CYP90D1 (CYTOCHROME P450, FAMILY 90, SUBFAMILY D, POLYPEPTIDE 1); oxidoreductase, acting on paired donors, with incorporation or reduction of molecular oxygen, NADH or NADPH as one donor, and incorporation of one atom of oxygen / oxygen binding (R07444_c_Night)
   Teasterone Night ⇌ 3-Dehydroteasterone Night  (cytosol Night)

2477. DET2 (DE-ETIOLATED 2) (R07447_c_Night)
   22alpha-Hydroxy-campest-4-en-3-one Night + NADPH Night → 22alpha-Hydroxy-5alpha-campestan-3-one Night + NADP+ Night  (cytosol Night)

2478. DWF4 (DWARF 4) (R07452_c_Night)
   Campest-4-en-3-one Night + NADPH Night + Oxygen_c Night → 22alpha-Hydroxy-campest-4-en-3-one Night + H2O_c Night + NADP+ Night  (cytosol Night)

2479. DWF4 (DWARF 4) (R07454_c_Night)
   Campestanol Night + NADPH Night + Oxygen_c Night → 6-Deoxocathasterone Night + H2O_c Night + NADP+ Night  (cytosol Night)

2480. CPD (CABBAGE 3); oxygen binding (R07448_c_Night)
   6-Deoxocathasterone Night + Oxygen_c Night → 6-Deoxoteasterone Night + H2O_c Night  (cytosol Night)

2481. CYP90D1 (CYTOCHROME P450, FAMILY 90, SUBFAMILY D, POLYPEPTIDE 1); oxidoreductase, acting on paired donors, with incorporation or reduction of molecular oxygen, NADH or NADPH as one donor, and incorporation of one atom of oxygen / oxygen binding (R07449_c_Night)
   6-Deoxoteasterone Night ⇌ 3-Dehydro-6-deoxoteasterone Night  (cytosol Night)

2482. BR6OX2/CYP85A2 (BRASSINOSTEROID-6-OXIDASE 2); monooxygenase/ oxygen binding (R07457_c_Night)
   3-Dehydro-6-deoxoteasterone Night + Oxygen_c Night → 3-Dehydroteasterone Night + H2O_c Night  (cytosol Night)

2483. BR6OX2/CYP85A2 (BRASSINOSTEROID-6-OXIDASE 2); monooxygenase/ oxygen binding (R07455_c_Night)
   6-Deoxoteasterone Night + Oxygen_c Night → H2O_c Night + Teasterone Night  (cytosol Night)

2484. O-methyltransferase 1 (R02157_c_Night)
   Quercetin Night + S-Adenosyl-L-methionine Night → 3',4',5,7-Tetrahydroxy-3-methoxyflavone Night + S-Adenosyl-L-homocysteine Night  (cytosol Night)

2485. UDP-glucoronosyl/UDP-glucosyl transferase family protein (R02158_c_Night)
   Quercetin Night + UDP-glucose Night → Quercetin 3-O-glucoside Night + UDP Night  (cytosol Night)

2486. UDP-glucoronosyl/UDP-glucosyl transferase family protein (R06534_c_Night)
   Pelargonidin Night + UDP-glucose Night → Pelargonidin 3-O-glucoside Night + UDP Night  (cytosol Night)

2487. UDP-glucoronosyl/UDP-glucosyl transferase family protein  [SP:sp:UGAGT_ARATH] (R07874_c_Night)
   Pelargonidin 3-O-glucoside Night + UDP-glucose Night → Pelargonin Night + UDP Night  (cytosol Night)

2488. naringenin 3-dioxygenase / flavanone 3-hydroxylase (F3H) (R05039_c_Night)
   Pentahydroxyflavanone Night + 2-Oxoglutarate_c Night + Oxygen_c Night → CO2_c Night + Dihydromyricetin Night + Succinate_c Night  (cytosol Night)

2489. flavonol synthase 1 (FLS1) (R06539_c_Night)
   2-Oxoglutarate_c Night + Dihydromyricetin Night + Oxygen_c Night → Myricetin Night + CO2_c Night + H2O_c Night + Succinate_c Night  (cytosol Night)

2490. aspartate aminotransferase, cytoplasmic isozyme 2 / transaminase A (ASP4) (R05052_c_Night)
   L-erythro-4-Hydroxyglutamate Night + 2-Oxoglutarate_c Night → D-4-Hydroxy-2-oxoglutarate Night + L-Glutamate_c Night  (cytosol Night)

2491. gibberellin 20-oxidase (R05097_c_Night)
   Gibberellin A53 Night + 2-Oxoglutarate_c Night + Oxygen_c Night → CO2_c Night + Gibberellin A44 diacid Night + Succinate_c Night  (cytosol Night)

2492. leucoanthocyanidin dioxygenase, putative / anthocyanidin synthase, putative (R05723_c_Night)
   2-Oxoglutarate_c Night + Leucocyanidin Night + Oxygen_c Night → CO2_c Night + H2O_c Night + Succinate_c Night + Taxifolin Night  (cytosol Night)

2493. leucoanthocyanidin dioxygenase, putative / anthocyanidin synthase, putative (R06540_c_Night)
   2-Oxoglutarate_c Night + Oxygen_c Night + cis-3,4-Leucopelargonidin Night → CO2_c Night + Dihydrokaempferol Night + H2O_c Night + Succinate_c Night  (cytosol Night)

2494. menaquinone biosynthesis protein-related (R06860_c_Night)
   2-Oxoglutarate_c Night + Isochorismate Night → 2-Succinyl-6-hydroxy-2,4-cyclohexadiene-1-carboxylate Night + CO2_c Night + Pyruvate_c Night  (cytosol Night)

2495. FLS (FLAVONOL SYNTHASE) (R08082_c_Night)
   Pinobanksin Night + 2-Oxoglutarate_c Night + Oxygen_c Night → Galangin Night + CO2_c Night + H2O_c Night + Succinate_c Night  (cytosol Night)

2496. 2-oxoglutarate decarboxylase/ hydro-lyase/ magnesium ion binding / thiamin pyrophosphate binding (R08165_c_Night)
   2-Oxoglutarate_c Night + Isochorismate Night → 2-Succinyl-5-enolpyruvyl-6-hydroxy-3-cyclohexene-1-carboxylate Night + CO2_c Night  (cytosol Night)

2497. F3H (TRANSPARENT TESTA 6); naringenin 3-dioxygenase (R07993_c_Night)
   2-Oxoglutarate_c Night + Oxygen_c Night + Pinocembrin Night → CO2_c Night + Pinobanksin Night + Succinate_c Night  (cytosol Night)

2498. F3H (TRANSPARENT TESTA 6); naringenin 3-dioxygenase (R07996_c_Night)
   2-Oxoglutarate_c Night + Liquiritigenin Night + Oxygen_c Night → CO2_c Night + Garbanzol Night + Succinate_c Night  (cytosol Night)

2499. HPL1 (HYDROPEROXIDE LYASE 1); heme binding / iron ion binding / monooxygenase (R07868_c_Night)
   9(S)-HPOT Night → 3,6-Nonadienal Night + 9-Oxononanoic acid Night  (cytosol Night)

2500. LOX3 (Lipoxygenase 3); iron ion binding / lipoxygenase/ metal ion binding / oxidoreductase, acting on single donors with incorporation of molecular oxygen, incorporation of two atoms of oxygen (R07869_c_Night)
   Oxygen_c Night + (9Z,12Z,15Z)-Octadecatrienoic acid Night → 13(S)-HPOT Night  (cytosol Night)

2501. AOS (ALLENE OXIDE SYNTHASE); hydro-lyase/ oxygen binding (R07863_c_Night)
   13(S)-HPOT Night → (9Z,15Z)-(13S)-12,13-Epoxyoctadeca-9,11,15-trienoic acid Night + H2O_c Night  (cytosol Night)

2502. HPL1 (HYDROPEROXIDE LYASE 1); heme binding / iron ion binding / monooxygenase (R07870_c_Night)
   13(S)-HPOT Night → 12-Oxo-9(Z)-dodecenoic acid Night + 3-Hexenal Night  (cytosol Night)

2503. protein arginine N-methyltransferase family protein (R01159_c_Night)
   L-Histidine Night + S-Adenosyl-L-methionine Night → N(pi)-Methyl-L-histidine Night + S-Adenosyl-L-homocysteine Night  (cytosol Night)

2504. histidyl-tRNA synthetase, putative / histidine--tRNA ligase, putative (R03655_c_Night)
   ATP_c Night + L-Histidine Night + tRNA(His)_c Night → AMP_c Night + L-Histidyl-tRNA(His)_c Night + Pyrophosphate_c Night  (cytosol Night)

2505. carboxy-lyase (R01167_c_Night)
   L-Histidine Night → 1H-Imidazole-4-ethanamine Night + CO2_c Night  (cytosol Night)

2506. seryl-tRNA synthetase, putative / serine--tRNA ligase, putative (R03662_c_Night)
   ATP_c Night + L-Serine_c Night + tRNA(Ser)_c Night → AMP_c Night + L-Seryl-tRNA(Ser)_c Night + Pyrophosphate_c Night  (cytosol Night)

2507. phosphatidyl serine synthase family protein (R07376_c_Night)
   L-Serine_c Night + Phosphatidylethanolamine Night → Ethanolamine Night + Phosphatidylserine Night  (cytosol Night)

2508. phosphatidylserine decarboxylase (R02055_c_Night)
   Phosphatidylserine Night → CO2_c Night + Phosphatidylethanolamine Night  (cytosol Night)

2509. phosphatidylserine synthase 1 (R07377_c_Night)
   L-Serine_c Night + Phosphatidylcholine Night → Choline Night + Phosphatidylserine Night  (cytosol Night)

2510. tryptophan synthase, alpha subunit, putative (R02340_c_Night)
   Indoleglycerol phosphate Night ⇌ Indole Night + (2R)-2-Hydroxy-3-(phosphonooxy)-propanal_c Night  (cytosol Night)

2511. peroxidase, putative (R03919_c_Night)
   Sinapyl alcohol_c Night → Lignin Night  (cytosol Night)

2512. glutamate-1-semialdehyde 2,1-aminomutase 2 (GSA 2) / glutamate-1-semialdehyde aminotransferase 2 (GSA-AT 2) (R02272_c_Night)
   (S)-4-Amino-5-oxopentanoate Night → 5-Aminolevulinate Night  (cytosol Night)

2513. porphobilinogen synthase, putative / delta-aminolevulinic acid dehydratase, putative (R00036_c_Night)
   2 5-Aminolevulinate Night → Porphobilinogen Night + 2 H2O_c Night  (cytosol Night)

2514. glutathione peroxidase, putative (R07035_c_Night)
   15(S)-HPETE Night + 2 Glutathione Night → (15S)-15-Hydroxy-5,8,11-cis-13-trans-eicosatetraenoate Night + H2O_c Night + Oxidized glutathione Night  (cytosol Night)

2515. glutathione S-transferase, putative (R07069_c_Night)
   Bromobenzene-3,4-oxide Night + Glutathione Night → 3,4-Dihydro-3-hydroxy-4-S-glutathionyl bromobenzene Night  (cytosol Night)

2516. glutathione S-transferase, putative (R07070_c_Night)
   Bromobenzene-2,3-oxide Night + Glutathione Night → 2,3-Dihydro-2-S-glutathionyl-3-hydroxy bromobenzene Night  (cytosol Night)

2517. glutathione S-transferase, putative (R07083_c_Night)
   Benzo[a]pyrene-4,5-oxide Night + Glutathione Night → 4,5-Dihydro-4-hydroxy-5-S-glutathionyl-benzo[a]pyrene Night  (cytosol Night)

2518. glutathione S-transferase, putative (R07084_c_Night)
   Benzo[a]pyrene-7,8-diol Night + Glutathione Night → 7,8-Dihydro-7-hydroxy-8-S-glutathionyl-benzo[a]pyrene Night + H2O_c Night  (cytosol Night)

2519. glutathione S-transferase, putative (R07091_c_Night)
   2,2-Dichloroacetaldehyde Night + Glutathione Night → S-(2,2-Dichloro-1-hydroxy)ethyl glutathione Night  (cytosol Night)

2520. glutathione S-transferase, putative (R07092_c_Night)
   1,1-Dichloroethylene epoxide Night + Glutathione Night → 2-(S-Glutathionyl)acetyl chloride Night + HCl Night  (cytosol Night)

2521. glutathione S-transferase, putative (R07094_c_Night)
   2-(S-Glutathionyl)acetyl chloride Night + Glutathione Night → 2-(S-Glutathionyl)acetyl glutathione Night + HCl Night  (cytosol Night)

2522. glutathione S-transferase, putative (R07093_c_Night)
   Chloroacetyl chloride Night + Glutathione Night → S-(2-Chloroacetyl)glutathione Night + HCl Night  (cytosol Night)

2523. glutathione S-transferase, putative (R07100_c_Night)
   Trichloroethene Night + Glutathione Night → S-(1,2-Dichlorovinyl)glutathione Night + HCl Night  (cytosol Night)

2524. glutathione S-transferase, putative (R07113_c_Night)
   1,2-Dibromoethane Night + Glutathione Night → Glutathione episulfonium ion Night + 2 Hydrobromic acid Night  (cytosol Night)

2525. glutathione S-transferase, putative (R07116_c_Night)
   2-Bromoacetaldehyde Night + Glutathione Night → S-(Formylmethyl)glutathione Night + Hydrobromic acid Night  (cytosol Night)

2526. ATGSTF7 (GLUTATHIONE S-TRANSFERASE 11); glutathione transferase (R08280_c_Night)
   Aldophosphamide Night + Glutathione Night → 4-Glutathionyl cyclophosphamide Night + H2O_c Night  (cytosol Night)

2527. branched chain alpha-keto acid dehydrogenase E2 subunit (din3) (R06735_c_Night)
   Tropine Night → Acetyltropine Night  (cytosol Night)

2528. R00970_c_Night
   ITP Night + Uridine Night → IDP Night + UMP Night  (cytosol Night)

2529. R01549_c_Night
   Uridine Night + dATP_c Night → UMP Night + dADP Night  (cytosol Night)

2530. R01880_c_Night
   Uridine Night + dGTP_c Night → UMP Night + dGDP Night  (cytosol Night)

2531. R02097_c_Night
   Uridine Night + dTTP_c Night → UMP Night + dTDP Night  (cytosol Night)

2532. R02327_c_Night
   Uridine Night + dCTP_c Night → UMP Night + dCDP Night  (cytosol Night)

2533. R02332_c_Night
   Uridine Night + dUTP Night → UMP Night + dUDP Night  (cytosol Night)

2534. cystathionine gamma-synthase, chloroplast / O-succinylhomoserine (Thiol)-lyase (CGS) (R01287_c_Night)
   O-Acetyl-L-homoserine Night + Hydrogen sulfide_c Night → Acetate_c Night + L-Homocysteine Night  (cytosol Night)

2535. lycopene beta cyclase (LYC) (R05341_c_Night)
   Lycopene Night ⇌ gamma-Carotene Night  (cytosol Night)

2536. lycopene epsilon cyclase (R06965_c_Night)
   gamma-Carotene Night → alpha-Carotene Night  (cytosol Night)

2537. BETA-OHASE 1 (BETA-HYDROXYLASE 1); beta-carotene hydroxylase (R07530_c_Night)
   alpha-Carotene Night → Zeinoxanthin Night  (cytosol Night)